halo_keggmodel_1 (Halo-GEM): Ethylbenzene degradation
Organism: an organism that the file does not name
5 reactions and 4 genes.

reaction | equation | compartment | EC | gene rule | PMID
rxn03724 | Ethylbenzene <-> 2 H+ + Styrene | system | 1.14.12.12 | g1761 | -
rxn11656 | NADH + Oxygen + H+ + Ethylbenzene <-> H2O + NAD+ + (S)-1-Phenylethanol | system | 1.14.12.12 | g1761 | -
rxn11657 | NADH + Oxygen + H+ + (S)-1-Phenylethanol <-> 2 H2O + NAD+ + Acetophenone | system | 1.14.12.12 | g1761 | -
rxn03727 | Oxygen + 2 Acetophenone <-> 2 2-Hydroxyacetophenone | system | 1.14.12.12 | g1761 | -
rxn03796 | CoA + Benzoylacetyl-CoA <-> Acetyl-CoA + Benzoyl-CoA | system | 2.3.1.16, 2.3.1.- | g3298 or g3308 or g2206 | -

Genes: g1761, g3298, g3308, g2206